Aromatic Compounds Degradation, B Ketoadipate pathway in an organism or community that the file does not name
Subsystem of PV4_base (Unsaif/metabolic_modelling_advancements), a genome-scale metabolic model of an organism or community that the file does not name. It holds 4 reactions and 2 genes.
The model file names no subsystems; reactions are grouped by the subsystem or pathway that their identifiers have in BiGG, VMH, KEGG or MetaCyc, so a group may be only a fragment of its pathway.

1. Protocatechuate 3 4 dioxygenase, EC 1.13.11.3
   O2 + 3,4-Dihydroxybenzoate => 2 H+ + Cis,cis-Butadiene-1,2,4-tricarboxylate  (cytosol)

2. MUCCY kt, EC 5.5.1.2
   H+ + Cis,cis-Butadiene-1,2,4-tricarboxylate => 4-Carboxymuconolactone  (cytosol)

3. 4CMLCL kt, EC 4.1.1.44
   H+ + 4-Carboxymuconolactone => CO2 + 5-Oxo-4,5-dihydrofuran-2-acetate  (cytosol)
   Genes: WP_011866531.1

4. 3-oxoadipate enol-lactone hydrolase, EC 3.1.1.24
   H2O + 5-Oxo-4,5-dihydrofuran-2-acetate => H+ + 3-Oxoadipate  (cytosol)
   Genes: WP_011865658.1